One subsystem of AGORA2 Stenotrophomonas maltophilia EPM1, a genome-scale metabolic model of Stenotrophomonas maltophilia EPM1, version 2.01: 3 reactions and 1 gene.

1. Deoxyamidinoproclavaminate,2-oxoglutarate:oxygen oxidoreductase
   2-Oxoglutarate + Deoxyamidinoproclavaminate + O2 <=> Amidinoproclavaminate + CO2 + Succinate  (cytosol)
   Genes: WP_050557879.1

2. dihydroclavaminate,2-oxoglutarate:oxygen oxidoreductase (desaturating)
   2-Oxoglutarate + Dihydroclavaminate + O2 <=> Clavaminate + CO2 + H2O + Succinate  (cytosol)
   Genes: WP_050557879.1

3. proclavaminate,2-oxoglutarate:oxygen oxidoreductase (cyclyzing)
   2-Oxoglutarate + O2 + Proclavaminate <=> CO2 + Dihydroclavaminate + H2O + Succinate  (cytosol)
   Genes: WP_050557879.1

Subsystem: Clavulanic acid biosynthesis